One subsystem of Stanieria-Cyanosphaera (paromita98/RECONSTRUCTION-OF-GENOME-SCALE-METABOLIC-MODEL), a genome-scale metabolic model of Stanieria cyanosphaera: 25 reactions.

reaction | equation | compartment | EC | gene rule | PMID
(S)-3-Hydroxybutanoyl-CoA:NAD+ oxidoreductase | NAD + (S)-3-Hydroxybutyryl-CoA <=> H+ + NADH + Acetoacetyl-CoA | cytosol | 1.1.1.35 | - | -
3-Hydroxypropionyl-CoA hydro-lyase | 3-Hydroxypropanoyl-CoA <=> H2O + Acrylyl-CoA | cytosol | 4.2.1.116 | - | -
(S)-3-Hydroxyhexadecanoyl-CoA:NAD+ oxidoreductase | NAD + (S)-3-Hydroxyhexadecanoyl-CoA <=> H+ + NADH + 3-Oxopalmitoyl-CoA | cytosol | 1.1.1.35 | - | -
(S)-3-Hydroxydodecanoyl-CoA:NAD+ oxidoreductase | NAD + (S)-3-Hydroxydodecanoyl-CoA <=> H+ + NADH + 3-Oxododecanoyl-CoA | cytosol | 1.1.1.35 | - | -
(S)-Hydroxydecanoyl-CoA:NAD+ oxidoreductase | NAD + (S)-Hydroxydecanoyl-CoA <=> H+ + NADH + 3-Oxodecanoyl-CoA | cytosol | 1.1.1.35 | - | -
(S)-Hydroxyoctanoyl-CoA:NAD+ oxidoreductase | NAD + (S)-Hydroxyoctanoyl-CoA <=> H+ + NADH + 3-Oxooctanoyl-CoA | cytosol | 1.1.1.35 | - | -
(S)-Hydroxyhexanoyl-CoA:NAD+ oxidoreductase | NAD + (S)-Hydroxyhexanoyl-CoA <=> H+ + NADH + 3-Oxohexanoyl-CoA | cytosol | 1.1.1.35 | - | -
3alpha,7alpha,24-trihydroxy-5beta-cholestanoyl-CoA:NAD+ oxidoreductase | NAD + 3alpha,7alpha,24-Trihydroxy-5beta-cholestanoyl-CoA <=> H+ + NADH + 3alpha,7alpha-Dihydroxy-5beta-24-oxocholestanoyl-CoA | cytosol | 1.1.1.35 | - | -
3alpha,7alpha,12alpha,24-tetrahydroxy-5beta-cholestanoyl-CoA:NAD+ oxidoreductase | NAD + 3alpha,7alpha,12alpha,24-Tetrahydroxy-5beta-cholestanoyl-CoA <=> H+ + NADH + 3alpha,7alpha,12alpha-Trihydroxy-5beta-24-oxocholestanoyl-CoA | cytosol | 1.1.1.35 | - | -
3alpha,7alpha,12alpha,24-tetrahydroxy-5beta-cholestanoyl-CoA:NAD+ oxidoreductase | NAD + (24R,25R)-3alpha,7alpha,12alpha,24-Tetrahydroxy-5beta-cholestan-26- oyl-CoA <=> H+ + NADH + 3alpha,7alpha,12alpha-Trihydroxy-5beta-24-oxocholestanoyl-CoA | cytosol | 1.1.1.35 | - | -
(3S)-3-Hydroxyacyl-CoA:NAD+ oxidoreductase | NAD + (Hydroxymethylphenyl)succinyl-CoA <=> H+ + NADH + Benzoylsuccinyl-CoA | cytosol | 1.1.1.35 | - | -
(S)-3-hydroxyacyl-CoA:NAD+ oxidoreductase | H+ + NADH + 3-Oxoadipyl-CoA => NAD + (3S)-3-Hydroxyadipyl-CoA | cytosol | 1.1.1.35 | - | -
(3S)-3-Hydroxyacyl-CoA:NAD+ oxidoreductase | NAD + (S)-3-Hydroxyacyl-CoA <=> H+ + NADH + 3-Oxoacyl-CoA | cytosol | 1.1.1.35 | - | -
(S)-3-Hydroxytetradecanoyl-CoA:NAD+ oxidoreductase | H+ + NADH + 3-Oxotetradecanoyl-CoA => NAD + (S)-3-Hydroxytetradecanoyl-CoA | cytosol | 1.1.1.35 | - | -
rxn07680 | NAD + 3-Hydroxy-OPC8-CoA <=> H+ + NADH + 3-Oxo-OPC8-CoA | cytosol | 1.1.1.35 | - | -
rxn07684 | NAD + 3-Hydroxy-OPC6-CoA <=> H+ + NADH + 3-Oxo-OPC6-CoA | cytosol | 1.1.1.35 | - | -
rxn07688 | NAD + 3-Hydroxy-OPC4-CoA <=> H+ + NADH + 3-Oxo-OPC4-CoA | cytosol | 1.1.1.35 | - | -
3-hydroxy-5-methylhex-4-enoyl-CoA:NAD+ oxidoreductase | NAD + 3-Hydroxy-5-methylhex-4-enoyl-CoA <=> H+ + NADH + 5-Methyl-3-oxo-4-hexenoyl-CoA | cytosol | 1.1.1.35 | - | -
3-hydroxyacyl-CoA dehydrogenase (3-oxooctadecanoyl-CoA) | NAD + (S)-3-Hydroxyoctadecanoyl-CoA => H+ + NADH + 3-Oxostearoyl-CoA | cytosol | 1.1.1.35 | - | -
acyl-CoA oxidase (octadecanoyl-CoA), peroxisomal | H+ + O2 + strcoa => H2O2 + (2E)-Octadecenoyl-CoA | cytosol | 1.3.3.6 | - | -
acyl-CoA oxidase (hexadecanoyl-CoA), peroxisomal | O2 + Palmitoyl-CoA => H2O2 + (2E)-Hexadecenoyl-CoA | cytosol | 1.3.3.6 | - | -
acyl-CoA oxidase | O2 + Myristoyl-CoA => H2O2 + (2E)-Tetradecenoyl-CoA | cytosol | 1.3.3.6 | - | -
acyl-CoA oxidase (dodecanoyl-CoA), peroxisomal | O2 + Lauroyl-CoA => H2O2 + (2E)-Dodecenoyl-CoA | cytosol | 1.3.3.6 | - | -
acyl-CoA oxidase (decanoyl-CoA), peroxisomal | O2 + Decanoyl-CoA => H2O2 + (2E)-Decenoyl-CoA | cytosol | 1.3.3.6 | - | -
3-Hydroxy-2-methylpropanoate:NAD+ oxidoreductase | NAD + (2R)-3-hydroxy-2-methylpropanoate <=> H+ + NADH + (2S)-2-methyl-3-oxopropanoate | cytosol | 1.1.1.31 | - | -

Subsystem: methyl ketone biosynthesis (engineered)